Pyruvate metabolism in Bacillus cereus G9842
Subsystem of AGORA 1.03 Bacillus cereus G9842, a genome-scale metabolic model of Bacillus cereus G9842. It holds 16 reactions and 22 genes.

1. aldehyde dehydrogenase (aminoacetaldehyde, nad[c])
   Aminoacetaldehyde + Water + Nicotinamide adenine dinucleotide <-> Glycine + 2 proton + Nicotinamide adenine dinucleotide - reduced  (cytosol)
   Genes: 6666666.58845.peg.1187 or 6666666.58845.peg.3514

2. acetaldehyde dehydrogenase (acetylating), EC 1.2.1.10
   acetaldehyde + Coenzyme A + Nicotinamide adenine dinucleotide <-> Acetyl-CoA + proton + Nicotinamide adenine dinucleotide - reduced  (cytosol)
   Genes: 6666666.58845.peg.4412

3. Acetyl-CoA:carbon-dioxide ligase (ADP-forming)
   Acetyl-CoA + Carboxybiotin-carboxyl-carrier protein -> Holocarboxylase (biotin covalent bound to Lys residue of apoC) + Malonyl-CoA  (cytosol)
   Genes: 6666666.58845.peg.4628 and 6666666.58845.peg.4627

4. phosphotransacetylase, EC 2.3.1.8
   Acetyl-CoA + hydrogenphosphate <-> Acetyl phosphate + Coenzyme A  (cytosol)
   Genes: 6666666.58845.peg.5395

5. acetate kinase, EC 2.7.2.1, 2.7.2.15
   acetate + ATP <-> Acetyl phosphate + ADP  (cytosol)
   Genes: 6666666.58845.peg.4665

6. 2-Oxogluterate synthase
   carbon dioxide + Nicotinamide adenine dinucleotide - reduced + Succinyl-CoA -> 2-Oxoglutarate + Coenzyme A + Nicotinamide adenine dinucleotide  (cytosol)
   Genes: 6666666.58845.peg.1164 and 6666666.58845.peg.1165

7. alcohol dehydrogenase (glycerol), EC 1.1.1.21, 1.1.1.72
   D-Glyceraldehyde + proton + Nicotinamide adenine dinucleotide - reduced <-> Glycerol + Nicotinamide adenine dinucleotide  (cytosol)
   Genes: 6666666.58845.peg.703 or 6666666.58845.peg.2543 or 6666666.58845.peg.2108 or 6666666.58845.peg.4412

8. alcohol dehydrogenase (butanol), EC 1.1.1, 1.1.1.-
   butanol + Nicotinamide adenine dinucleotide <-> Butanal + proton + Nicotinamide adenine dinucleotide - reduced  (cytosol)
   Genes: 6666666.58845.peg.3684

9. D-Lactate Dehydrogenase, EC 1.1.1.28
   (R)-lactate + Nicotinamide adenine dinucleotide <-> proton + Nicotinamide adenine dinucleotide - reduced + pyruvate  (cytosol)

10. L-Lactate dehydrogenase, reversible
   2 Ferricytochrome c + (S)-lactate <-> 2 Ferrocytochrome C + 2 proton + pyruvate  (cytosol)
   Genes: 6666666.58845.peg.5027 or 6666666.58845.peg.4917 or 6666666.58845.peg.1769

11. pyruvate formate lyase, EC 2.3.1.54
   Coenzyme A + pyruvate -> Acetyl-CoA + Formate  (cytosol)
   Genes: 6666666.58845.peg.434 or 6666666.58845.peg.435

12. L-Lactate dehydrogenase (ubiquinone), EC 1.1.2.3
   (S)-lactate + Ubiquinone-8 -> pyruvate + Ubiquinol-8  (cytosol)
   Genes: 6666666.58845.peg.5027 or 6666666.58845.peg.4917 or 6666666.58845.peg.1769

13. L-Lactate dehydrogenase (menaquinone), EC 1.1.2.3
   (S)-lactate + Menaquinone 8 -> Menaquinol 8 + pyruvate  (cytosol)
   Genes: 6666666.58845.peg.5027 or 6666666.58845.peg.4917 or 6666666.58845.peg.1769

14. Malic Enzyme (NADP), EC 1.1.1.40
   (S)-malate(2-) + Nicotinamide adenine dinucleotide phosphate -> carbon dioxide + Nicotinamide adenine dinucleotide phosphate - reduced + pyruvate  (cytosol)
   Genes: 6666666.58845.peg.4630

15. Methylglyoxal Synthase, EC 4.2.3.3
   Dihydroxyacetone phosphate -> methylglyoxal + hydrogenphosphate  (cytosol)
   Genes: 6666666.58845.peg.1435

16. Lactoylglutathione Lyase, EC 4.4.1.5
   Reduced glutathione + methylglyoxal -> (R)-S-lactoylglutathionate(1-)  (cytosol)
   Genes: 6666666.58845.peg.3114 or 6666666.58845.peg.724

Genes: 6666666.58845.peg.1187, 6666666.58845.peg.3514, 6666666.58845.peg.4412, 6666666.58845.peg.4628, 6666666.58845.peg.4627, 6666666.58845.peg.4665, 6666666.58845.peg.1164, 6666666.58845.peg.1165, 6666666.58845.peg.703, 6666666.58845.peg.2543, 6666666.58845.peg.2108, 6666666.58845.peg.3684, 6666666.58845.peg.3114, 6666666.58845.peg.724, 6666666.58845.peg.5027, 6666666.58845.peg.4917, 6666666.58845.peg.1769, 6666666.58845.peg.4630, 6666666.58845.peg.1435, 6666666.58845.peg.434, 6666666.58845.peg.435, 6666666.58845.peg.5395